AAA028P02Balanced (celawson87/reverseEcology): Isoleucine degradation|Acetyl-CoA fermentation to Butyrate|Valine degradation|n-Phenylalkanoic acid degradation|Polyhydroxybutyrate metabolism
Organism: an organism or community that the file does not name
10 reactions and 1 gene.

1. (2S,3S)-3-hydroxy-2-methylbutanoyl-CoA:NAD+ oxidoreductase, EC 1.1.1.35, 1.1.1.178
   NAD + 2-methyl-3-hydroxy-butyryl-CoA <-> H+ + NADH + 2-Methylacetoacetyl-CoA  (cytoplasm)
   Genes: unknown gene and AAA028P02_AnnotatedGenome.CDS.1608

2. (S)-3-hydroxyacyl-CoA:NAD+ oxidoreductase, EC 1.1.1.35
   NAD + (3S)-3-Hydroxyadipyl-CoA <-> H+ + NADH + 3-Oxoadipyl-CoA  (cytoplasm)
   Genes: unknown gene and AAA028P02_AnnotatedGenome.CDS.1608

3. (S)-Hydroxydecanoyl-CoA:NAD+ oxidoreductase, EC 1.1.1.35, 1.1.1.211
   NAD + (S)-Hydroxydecanoyl-CoA <-> H+ + NADH + 3-Oxodecanoyl-CoA  (cytoplasm)
   Genes: unknown gene and AAA028P02_AnnotatedGenome.CDS.1608

4. (S)-3-Hydroxybutanoyl-CoA:NAD+ oxidoreductase, EC 1.1.1.35, 1.1.1.211
   (S)-3-Hydroxybutyryl-CoA + NAD <-> H+ + NADH + Acetoacetyl-CoA  (cytoplasm)
   Genes: unknown gene and AAA028P02_AnnotatedGenome.CDS.1608

5. (S)-3-Hydroxyhexadecanoyl-CoA:NAD+ oxidoreductase, EC 1.1.1.35, 1.1.1.211
   NAD + (S)-3-Hydroxyhexadecanoyl-CoA <-> H+ + NADH + 3-Oxopalmitoyl-CoA  (cytoplasm)
   Genes: unknown gene and AAA028P02_AnnotatedGenome.CDS.1608

6. (S)-Hydroxyoctanoyl-CoA:NAD+ oxidoreductase, EC 1.1.1.35, 1.1.1.211
   NAD + (S)-Hydroxyoctanoyl-CoA <-> H+ + NADH + 3-Oxooctanoyl-CoA  (cytoplasm)
   Genes: unknown gene and AAA028P02_AnnotatedGenome.CDS.1608

7. (S)-3-Hydroxydodecanoyl-CoA:NAD+ oxidoreductase, EC 1.1.1.35, 1.1.1.211
   NAD + (S)-3-Hydroxydodecanoyl-CoA <-> H+ + NADH + 3-Oxododecanoyl-CoA  (cytoplasm)
   Genes: unknown gene and AAA028P02_AnnotatedGenome.CDS.1608

8. 3-Hydroxy-2-methylpropanoate:NAD+ oxidoreductase, EC 1.1.1.31, 1.1.1.35
   NAD + 3-Hydroxyisobutyrate <-> H+ + NADH + 3-Oxo-2-methylpropanoate  (cytoplasm)
   Genes: AAA028P02_AnnotatedGenome.CDS.1608

9. (S)-Hydroxyhexanoyl-CoA:NAD+ oxidoreductase, EC 1.1.1.35, 1.1.1.211
   NAD + (S)-Hydroxyhexanoyl-CoA <-> H+ + NADH + 3-Oxohexanoyl-CoA  (cytoplasm)
   Genes: unknown gene and AAA028P02_AnnotatedGenome.CDS.1608

10. (S)-3-Hydroxytetradecanoyl-CoA:NAD+ oxidoreductase, EC 1.1.1.35, 1.1.1.211
   NAD + (S)-3-Hydroxytetradecanoyl-CoA <-> H+ + NADH + 3-Oxotetradecanoyl-CoA  (cytoplasm)
   Genes: unknown gene and AAA028P02_AnnotatedGenome.CDS.1608